One subsystem of KBase model GCF_000747315.1, a genome-scale metabolic model of Corynebacterium ureicelerivorans: 3 reactions and 4 genes.
The model file names no subsystems; reactions are grouped by the subsystem or pathway that their identifiers have in BiGG, VMH, KEGG or MetaCyc, so a group may be only a fragment of its pathway.

reaction | equation | compartment | EC | gene rule | PMID
propanoyl-CoA:formate C-propanoyltransferase | CoA + 2-Oxobutyrate ⇌ Formate + Propionyl-CoA | cytosol | 2.3.1.-, 2.3.1.54 | CUREI_RS05850 and CUREI_RS05855 | -
propanoyl-CoA:phosphate propanoyltransferase | Phosphate + Propionyl-CoA ⇌ CoA + Propionyl phosphate | cytosol | 2.3.1.-, 2.3.1.222, 2.3.1.8 | CUREI_RS09795 | -
ATP:propanoate phosphotransferase | ATP + Propionate ⇌ ADP + Propionyl phosphate | cytosol | 2.7.2.1, 2.7.2.15 | CUREI_RS09790 | -

Subsystem: Propanoate metabolism